A KEGG organism pathway
Organism: Streptococcus pneumoniae OXC141 (serotype 3) (Prokaryotes > Bacteria > Bacilli > Streptococcus)
The steps and any description are KEGG's general ones. This genome's genes are matched to them by orthology.

[Reactions]
- L-Glutamate => L-Glutamyl 5-phosphate. ATP + L-Glutamate <=> ADP + L-Glutamyl 5-phosphate (R00239, EC 2.7.2.11). Catalysed by glutamate 5-kinase: proB (SPNOXC08360).
- L-Glutamyl 5-phosphate => L-Glutamate 5-semialdehyde. L-Glutamate 5-semialdehyde + Orthophosphate + NADP+ <=> L-Glutamyl 5-phosphate + NADPH + H+ (R03313, EC 1.2.1.41). Catalysed by glutamate-5-semialdehyde dehydrogenase: proA (SPNOXC08370).

This pathway is Carbapenem biosynthesis - Streptococcus pneumoniae OXC141 (serotype 3).
KEGG pathway snx00332
Class: Metabolism > Biosynthesis of other secondary metabolites
